One subsystem of Diaphorobacter-nitroreducens (paromita98/RECONSTRUCTION-OF-GENOME-SCALE-METABOLIC-MODEL), a genome-scale metabolic model of Diaphorobacter nitroreducens: 20 reactions and 5 genes.

- H2O + Chitobiose -> 2 N-Acetyl-D-glucosamine in the cytosol. chitobiose N-acetylglucosaminohydrolase (EC 3.2.1.52, 3.2.1.29, 3.2.1.30), encoded by NZ_CP016278_1_148672_149556.
- D-Glucosamine1-phosphate <-> D-Glucosamine phosphate in the cytosol. D-Glucosamine 1-phosphate 1,6-phosphomutase (EC 5.4.2.10), encoded by NZ_CP016278_1_1475198_1473945.
- H2O + GA2 -> N-Acetyl-D-chondrosamine + LacCer in the cytosol. beta-D-Galactosyl-1,4-beta-D-glucosylceramide N-acetylhexosaminohydrolase (EC 3.2.1.52, 3.2.1.29, 3.2.1.30), encoded by NZ_CP016278_1_148672_149556.
- H2O + N-Acetylmuramoyl-Ala <-> L-Alanine + N-Acetyl-D-muramoate in the cytosol. N-Acetylmuramoyl-Ala amidohydrolase (EC 3.5.1.28, 3.4.19.10), no gene assigned.
- H2O + Globoside -> N-Acetyl-D-chondrosamine + Trihexosylceramide in the cytosol. Trihexosylceramide N-acetylhexosaminohydrolase (EC 3.2.1.52, 3.2.1.29, 3.2.1.30), encoded by NZ_CP016278_1_148672_149556.
- Acetyl-CoA + D-Glucosamine1-phosphate -> H+ + CoA + N-Acetyl-D-glucosamine1-phosphate in the cytosol. Acetyl-CoA:D-glucosamine-1-phosphate N-acetyltransferase (EC 2.3.1.157), encoded by NZ_CP016278_1_2596897_2595482.
- UTP + N-Acetyl-D-glucosamine1-phosphate <-> PPi + UDP-N-acetylglucosamine in the cytosol. UTP:N-acetyl-alpha-D-glucosamine-1-phosphate uridylyltransferase (EC 2.7.7.23), encoded by NZ_CP016278_1_2596897_2595482.
- Phosphoenolpyruvate + UDP-N-acetylglucosamine -> Phosphate + UDP-N-acetylglucosamine enolpyruvate in the cytosol. Phosphoenolpyruvate:UDP-N-acetyl-D-glucosamine 1-carboxyvinyl-transferase (EC 2.5.1.7), encoded by NZ_CP016278_1_2417735_2416416.
- H+ + NADH + UDP-N-acetylglucosamine enolpyruvate -> NAD + UDP-MurNAc in the cytosol. UDP-N-acetylmuramate:NADP+ oxidoreductase (EC 1.3.1.98, 1.1.1.158), encoded by NZ_CP016278_1_548213_549256.
- H+ + NADPH + UDP-N-acetylglucosamine enolpyruvate -> NADP + UDP-MurNAc in the cytosol. UDP-N-acetylmuramate:NADP+ oxidoreductase (EC 1.3.1.98, 1.1.1.158), encoded by NZ_CP016278_1_548213_549256.
- H2O + GM2 -> N-Acetyl-D-chondrosamine + GM3 in the cytosol. N-Acetyl-D-galactosaminyl-(N-acetylneuraminyl)-D-galactosyl-D- glucosylceramide N-acetylhexosaminohydrolase (EC 3.2.1.52, 3.2.1.29, 3.2.1.30), encoded by NZ_CP016278_1_148672_149556.
- H2O + two disacharide linked murein units, pentapeptide crosslinked tetrapeptide (A2pm->D-ala) (middle of chain) <-> Ala-Ala + two disacharide linked murein units, tripeptide crosslinked tetrapeptide (A2pm->D-ala) (middle of chain) in the cytosol. murein L,D-carboxypeptidase (murein5px4p) (periplasm) (EC 3.4.17.13), no gene assigned.
- H2O + two linked disacharide pentapeptide murein units (uncrosslinked, middle of chain) <-> Ala-Ala + two linked disacharide pentapeptide and tripeptide murein units (uncrosslinked, middle of chain) in the cytosol. murein L,D-carboxypeptidase (murein5p5p) (periplasm) (EC 3.4.17.13), no gene assigned.
- H2O + two linked disacharide tetrapeptide murein units (uncrosslinked, middle of chain) <-> D-Alanine + two linked disacharide tetrapeptide and tripeptide murein units (uncrosslinked, middle of chain) in the cytosol. murein L,D-carboxypeptidase (murein4p4p) (periplasm) (EC 3.4.17.13), no gene assigned.
- H2O + two linked disacharide tetrapeptide and tripeptide murein units (uncrosslinked, middle of chain) <-> D-Alanine + two linked disacharide tripeptide murein units (uncrosslinked, middle of chain) in the cytosol. murein L,D-carboxypeptidase (murein4p3p) (periplasm) (EC 3.4.17.13), no gene assigned.
- H2O + two disacharide linked murein units, pentapeptide corsslinked tripeptide (A2pm->A2pm) (middle of chain) -> Ala-Ala + two disacharide linked murein units, tripeptide crosslinked tripeptide (A2pm->A2pm) (middle of chain) in the cytosol. murein L,D-carboxypeptidase (murein5px3p) (periplasm) (EC 3.4.17.13), no gene assigned.
- H2O + Chitobiose -> 2 N-Acetyl-beta-D-glucosamine in the cytosol. chitobiose N-acetylglucosaminohydrolase (EC 3.2.1.52, 3.2.1.29, 3.2.1.30), encoded by NZ_CP016278_1_148672_149556.
- H2O + GA2 -> LacCer + N-Acetyl-beta-D-galactosamine in the cytosol. beta-D-Galactosyl-1,4-beta-D-glucosylceramide N-acetylhexosaminohydrolase (EC 3.2.1.52, 3.2.1.29, 3.2.1.30), encoded by NZ_CP016278_1_148672_149556.
- H2O + Globoside -> Trihexosylceramide + N-Acetyl-beta-D-galactosamine in the cytosol. Trihexosylceramide N-acetylhexosaminohydrolase (EC 3.2.1.52, 3.2.1.29, 3.2.1.30), encoded by NZ_CP016278_1_148672_149556.
- H2O + GM2 -> GM3 + N-Acetyl-beta-D-galactosamine in the cytosol. N-Acetyl-D-galactosaminyl-(N-acetylneuraminyl)-D-galactosyl-D- glucosylceramide N-acetylhexosaminohydrolase (EC 3.2.1.52, 3.2.1.29, 3.2.1.30), encoded by NZ_CP016278_1_148672_149556.

Genes: NZ_CP016278_1_148672_149556, NZ_CP016278_1_2596897_2595482, NZ_CP016278_1_2417735_2416416, NZ_CP016278_1_1475198_1473945, NZ_CP016278_1_548213_549256

Subsystem: peptidoglycan recycling I